One subsystem of 525362.39 (emmamglass/ProbioticsAndWomensHealth), a genome-scale metabolic model of Ligilactobacillus ruminis ATCC 25644: 6 reactions and 9 genes.
The model file names no subsystems; reactions are grouped by the subsystem or pathway that their identifiers have in BiGG, VMH, KEGG or MetaCyc, so a group may be only a fragment of its pathway.
Identifiers like halk:CUU95_12670 are KEGG genes, often of other species, which seem to stand in for this genome's matching genes.

- UDP-N-acetylmuramoyl-L-alanyl-D-glutamyl-L-lysine + ATP + Ala-Ala <=> UDP-N-acetylmuramoyl-L-alanyl-D-glutamyl-L-lysyl-D-alanyl-D-alanine + ADP + Phosphate + H+ in the cytosol. Udp-N-Acetylmuramoyl-L-Alanyl-D-Glutamyl-L-Lysine:Alanyl-D-Alanine Ligase (Adp-Forming) (EC 6.3.2.10), encoded by halk:CUU95_12670 or slac:SKTS_14590 or lmu:LBLM1_09920 or lrm:LRC_03350.
- Bactoprenyl diphosphate + H2O => Phosphate + 2 H+ + Undecaprenylphosphate in the cytosol. Undecaprenyl-diphosphate phosphohydrolase (EC 3.6.1.27), encoded by cari:FNU76_10650 or lrm:LRC_03180 or byl:A4V09_11710.
- UDPMurAc(oyl-L-Ala-D-gamma-Glu-L-Lys-D-Ala-D-Ala) + Undecaprenylphosphate <=> MurAc(oyl-L-Ala-D-gamma-Glu-L-Lys-D-Ala-D-Ala)-diphospho- undecaprenol + UMP in the cytosol. Udpmurac(Oyl-L-Ala-D-Gamma-Glu-L-Lys-D-Ala-D-Ala):Undecaprenyl-Phosphate Phospho-N-Acetylmuramoyl-Pentapeptide-Transferase (EC 2.7.8.13), encoded by lrm:LRC_12960.
- Undecaprenylphosphate + UDP-N-acetylmuramoyl-L-alanyl-D-glutamyl-6-carboxy-L-lysyl-D-alanyl- D-alanine <=> Undecaprenyl-diphospho-N-acetylmuramoyl-L-alanyl-D-glutamyl-meso-2-6-diaminopimeloyl-D-alanyl-D-alanine + UMP in the cytosol. Udp-N-Acetylmuramoyl-L-Alanyl-Gamma-D-Glutamyl-Meso-2,6-Diaminopimeloyl-D-Alanyl-D-Alanine:Undecaprenyl-Phosphate Phospho-N-Acetylmuramoyl-Pentapeptide-Transferase (EC 2.7.8.13), encoded by lrm:LRC_12960.
- Undecaprenyl-diphospho-N-acetylmuramoyl-L-alanyl-D-glutamyl-meso-2-6-diaminopimeloyl-D-alanyl-D-alanine + UDP-N-acetylglucosamine <=> Undecaprenyl-diphospho-N-acetylmuramoyl--N-acetylglucosamine-L-ala-D-glu-meso-2-6-diaminopimeloyl-D-ala-D-ala + UDP in the cytosol. Udp-N-Acetyl-D-Glucosamine:Undecaprenyl-Diphospho-N-Acetylmuramoyl-L-Alanyl-Gamma-D-Glutamyl-Meso-2,6-Diaminopimeloyl-D-Alanyl-D-Alanine 4-Beta-N-Acetylglucosaminlytransferase (EC 2.4.1.227), encoded by lrm:LRC_12940.
- UDP-N-acetylglucosamine + MurAc(oyl-L-Ala-D-gamma-Glu-L-Lys-D-Ala-D-Ala)-diphospho- undecaprenol <=> Undecaprenyl-diphospho-N-acetylmuramoyl-(N-acetylglucosamine)-L-alanyl-gamma-D-glutamyl-L-lysyl-D-alanyl-D-alanine + UDP in the cytosol. Udp-N-Acetyl-D-Glucosamine:N-Acetyl-Alpha-D-Muramyl(Oyl-L-Ala-Gamma-D-Glu-L-Lys-D-Ala-D-Ala)-Diphosphoundecaprenol 4-Beta-N-Acetylglucosaminlytransferase (EC 2.4.1.227), encoded by lrm:LRC_12940.

Genes: halk:CUU95_12670, slac:SKTS_14590, lmu:LBLM1_09920, lrm:LRC_03350, lrm:LRC_12960, cari:FNU76_10650, lrm:LRC_03180, byl:A4V09_11710, lrm:LRC_12940

Subsystem: Peptidoglycan biosynthesis